De Novo Triacylglycerol Biosynthesis TG(18:3(9Z,12Z,15Z)/22:5(4Z,7Z,10Z,13Z,16Z)/18:3(9Z,12Z,15Z)) (SMP0157928)

Organism: Bos taurus
Category: Metabolite Pathway / Metabolic
Propagated by homology from SMP0025728

Reactions among these elements
1. Dihydroxyacetone phosphate + NADH => Glycerol 3-phosphate + NAD; enzyme: Glycerol-3-phosphate dehydrogenase [NAD(+)], cytoplasmic (GPD1)
2. α-Linolenoyl-CoA + Glycerol 3-phosphate => Coenzyme A + LysoPA(18:3(9Z,12Z,15Z)/0:0); enzyme: Glycerol-3-phosphate acyltransferase (GNPAT)
3. LysoPA(18:3(9Z,12Z,15Z)/0:0) + Osbondoyl-CoA => Coenzyme A + PA(18:3(9Z,12Z,15Z)/22:5(4Z,7Z,10Z,13Z,16Z)); enzyme: 1-Acyl-sn-glycerol-3-phosphate acyltransferase (AGPAT1)
4. PA(18:3(9Z,12Z,15Z)/22:5(4Z,7Z,10Z,13Z,16Z)) + Water => DG(18:3(9Z,12Z,15Z)/22:5(4Z,7Z,10Z,13Z,16Z)/0:0) + Phosphate; enzyme: Phosphatidate phosphatase
5. DG(18:3(9Z,12Z,15Z)/22:5(4Z,7Z,10Z,13Z,16Z)/0:0) + α-Linolenoyl-CoA => TG(18:3(9Z,12Z,15Z)/22:5(4Z,7Z,10Z,13Z,16Z)/18:3(9Z,12Z,15Z)) + Coenzyme A; enzyme: Diacylglycerol O-acyltransferase

Proteins
Glycerol-3-phosphate dehydrogenase [NAD(+)], cytoplasmic (GPD1, Q5EA88)

Metabolites
Coenzyme A; DG(18:3(9Z,12Z,15Z)/22:5(4Z,7Z,10Z,13Z,16Z)/0:0); Dihydroxyacetone phosphate; Glycerol 3-phosphate; Hydrogen Ion; LysoPA(18:3(9Z,12Z,15Z)/0:0); NAD; NADH; Osbondoyl-CoA; PA(18:3(9Z,12Z,15Z)/22:5(4Z,7Z,10Z,13Z,16Z)); Phosphate; TG(18:3(9Z,12Z,15Z)/22:5(4Z,7Z,10Z,13Z,16Z)/18:3(9Z,12Z,15Z)); Water; α-Linolenoyl-CoA

Summary
A triglyceride (TG, triacylglycerol, TAG, or triacylglyceride) is an ester derived from glycerol and three fatty acids. Triglycerides are the main constituents of body fat in humans and other animals, as well as vegetable fat. They are also present in the blood to enable the bidirectional transference of adipose fat and blood glucose from the liver, and are a major component of human skin oils. (Wikipedia) De novo biosynthesis of triglycerides is also known as the phosphatidic acid pathway, and it is mainly associated with the liver and adipose tissue. All membrane-localized enzymes are coloured dark green in the image. First, dihydroxyacetone phosphate (or glycerone phosphate) from glycolysis is used by the cytosolic enzyme glycerol-3-phosphate dehydrogenase [NAD(+)] to synthesize sn-glycerol 3-phosphate. Second, the mitochondrial outer membrane enzyme glycerol-3-phosphate acyltransferase esterifies an acyl-group to the sn-1 position of sn-glycerol 3-phosphate to form 1-acyl-sn-glycerol 3-phosphate (lysophosphatidic acid or LPA). The next three steps are localized to the endoplasmic reticulum membrane. The enzyme 1-acyl-sn-glycerol-3-phosphate acyltransferase converts LPA into phosphatidic acid (1,2-diacyl-sn-glycerol 3-phosphate) by esterifying an acyl-group to the sn-2 position of the glycerol backbone. Next, magnesium-dependent phosphatidate phosphatase catalyzes the conversion of phosphatidic acid into diacylglycerol. Last, the enzyme diacylglycerol O-acyltransferase synthesizes triacylglycerol from diacylglycerol and a fatty acyl-CoA.

References
PMID 16305752, PMID 16276094, PMID 11860120, PMID 19393038, PMID 11827942, PMID 12077321